Arginine and proline metabolism in an organism or community that the file does not name
Subsystem of Model Exported from COBRA Toolbox (computer-aided-biotech/iMN22HE), a genome-scale metabolic model of an organism or community that the file does not name. It holds 23 reactions and 22 genes.
The model file names no subsystems; reactions are grouped by the subsystem or pathway that their identifiers have in BiGG, VMH, KEGG or MetaCyc, so a group may be only a fragment of its pathway.

- 2 ATP + L-Glutamine + H2O + Bicarbonate → 2 ADP + Carbamoyl phosphate + L-Glutamate + 2 H+ + Phosphate in the cytosol. carbamoyl phosphate synthase glutamine hydrolysing (EC 6.3.5.5), encoded by G_ANME2D_RS12540 [ANME2D_RS12540] and G_ANME2D_RS02195 [ANME2D_RS02195].
- Carbamoyl phosphate + Ornithine → L-Citrulline + H+ + Phosphate in the cytosol. ornithine carbamoyltransferase (EC 2.1.3.3), encoded by G_ANME2D_RS03650 [ANME2D_RS03650].
- L-Aspartate + ATP + L-Citrulline ⇌ AMP + N(omega)-(L-Arginino)succinate + H+ + Diphosphate in the cytosol. argininosuccinate synthase (EC 6.3.4.5), encoded by G_ANME2D_RS05565 [ANME2D_RS05565].
- N(omega)-(L-Arginino)succinate ⇌ L-Arginine + Fumarate in the cytosol. argininosuccinate lyase (EC 4.3.2.1), encoded by G_ANME2D_RS01360 [ANME2D_RS01360].
- L-Arginine + H+ ⇌ Agmatine + CO2 in the cytosol. arginine decarboxylase (EC 4.1.1.19), encoded by G_ANME2D_RS02050 [ANME2D_RS02050] or G_ANME2D_RS12345 [ANME2D_RS12345].
- Agmatine + H2O → Putrescine + Urea in the cytosol. agmatinase (EC 3.5.3.11), encoded by G_ANME2D_RS05070 [ANME2D_RS05070].
- Acetyl-CoA + L-Glutamate → N-Acetyl-L-glutamate + Coenzyme A + H+ in the cytosol. N acetylglutamate synthase (EC 2.3.1.1), encoded by G_ANME2D_RS00285 [ANME2D_RS00285] or G_ANME2D_RS15430 [ANME2D_RS15430] or G_ANME2D_RS03865 [ANME2D_RS03865].
- N-Acetyl-L-glutamate + ATP ⇌ N-Acetyl-L-glutamyl 5-phosphate + ADP in the cytosol. acetylglutamate kinase (EC 2.7.2.8), encoded by G_ANME2D_RS06385 [ANME2D_RS06385].
- N-Acetyl-L-glutamyl 5-phosphate + H+ + Nicotinamide adenine dinucleotide phosphate - reduced ⇌ N-Acetyl-L-glutamate 5-semialdehyde + Nicotinamide adenine dinucleotide phosphate + Phosphate in the cytosol. N acetyl g glutamyl phosphate reductase (EC 1.2.1.38), encoded by G_ANME2D_RS15420 [ANME2D_RS15420].
- N-Acetyl-L-glutamate 5-semialdehyde + L-Glutamate ⇌ N2-Acetyl-L-ornithine + 2-Oxoglutarate in the cytosol. acetylornithine transaminase (EC 2.6.1.11), encoded by G_ANME2D_RS03525 [ANME2D_RS03525].
- 4-Aminobutanoate + 2-Oxoglutarate → L-Glutamate + Succinic semialdehyde in the cytosol. 4 aminobutyrate transaminase (EC 2.6.1.19), no gene assigned.
- ATP + L-Glutamate ⇌ ADP + L-Glutamate 5-phosphate in the cytosol. glutamate 5-kinase (EC 2.7.2.11), encoded by G_ANME2D_RS08875 [ANME2D_RS08875].
- L-Glutamate 5-phosphate + H+ + Nicotinamide adenine dinucleotide phosphate - reduced ⇌ L-Glutamate 5-semialdehyde + Nicotinamide adenine dinucleotide phosphate + Phosphate in the cytosol. glutamate-5-semialdehyde dehydrogenase (EC 1.2.1.41), encoded by G_ANME2D_RS08880 [ANME2D_RS08880].
- L-Glutamate 5-semialdehyde → 1-Pyrroline-5-carboxylate + H2O + H+ in the cytosol. non enzymatic, no gene assigned.
- 1-Pyrroline-5-carboxylate + 2 H+ + Nicotinamide adenine dinucleotide phosphate - reduced → Nicotinamide adenine dinucleotide phosphate + L-Proline in the cytosol. L-Proline 5 carboxylate reductase NADP (EC 1.5.1.2), encoded by G_ANME2D_RS08495 [ANME2D_RS08495].
- 1-Pyrroline-5-carboxylate + 2 H+ + Nicotinamide adenine dinucleotide - reduced ⇌ Nicotinamide adenine dinucleotide + L-Proline in the cytosol. pyrroline 5 carboxylate reductase (EC 1.5.1.2), encoded by G_ANME2D_RS08495 [ANME2D_RS08495].
- menaquinone + L-Proline → 1-Pyrroline-5-carboxylate + H+ + menaquinol in the cytosol. proline dehydrogenase (EC 1.5.5.2), encoded by G_ANME2D_RS13300 [ANME2D_RS13300].
- H2O + Nicotinamide adenine dinucleotide + Succinic semialdehyde → 2 H+ + Nicotinamide adenine dinucleotide - reduced + Succinate in the cytosol. succinate semialdehyde dehydrogenase NAD (EC 1.2.1.16, 1.2.1.24), no gene assigned.
- H2O + Nicotinamide adenine dinucleotide phosphate + Succinic semialdehyde → 2 H+ + Nicotinamide adenine dinucleotide phosphate - reduced + Succinate in the cytosol. succinate semialdehyde dehydrogenase NADP (EC 1.2.1.16, 1.2.1.79), no gene assigned.
- 5-Methylthioadenosine + Phosphate ⇌ 5-Methylthio-5-deoxy-D-ribose 1-phosphate + Adenine in the cytosol. S-methyl-5'-thioadenosine:phosphate S-methyl-5-thio-alpha-D-ribosyl-transferase (EC 2.4.2.28), encoded by G_ANME2D_RS05615 [ANME2D_RS05615].
- 5-Methylthio-5-deoxy-D-ribose 1-phosphate ⇌ 5-Methylthio-5-deoxy-D-ribulose 1-phosphate in the cytosol. 5-Methylthio-5-deoxy-D-ribose-1-phosphate ketol-isomerase (EC 5.3.1.23), encoded by G_ANME2D_RS04620 [ANME2D_RS04620].
- Ornithine → Ammonium + L-Proline in the cytosol. ornithine cyclodeaminase (EC 4.3.1.12), encoded by G_ANME2D_RS14405 [ANME2D_RS14405].
- H+ + Ornithine → CO2 + Putrescine in the cytosol. Ornithine Decarboxylase (EC 4.1.1.17), encoded by G_ANME2D_RS08500 [ANME2D_RS08500].